Bile acid biosynthesis in Homo sapiens (part 2 of 2)
Subsystem of blankName (QuantitativeBiology/ai-hackathon-humangem), a genome-scale metabolic model of Homo sapiens. It holds 256 reactions and 94 genes.

123. MAR01751, EC 1.14.13.15
   3alpha,7alpha,24(S)-trihydroxy-5beta-cholestan-27-al + NADPH + O2 → 3,7,24THCA + H2O + NADP+  (mitochondria)
   Genes: CYP27A1
   Evidence: PMID 1708392, 9660774
   MetaNetX MNXR124757

124. MAR01754, EC 6.2.1.7
   ATP + CoA + tetraHCA → 25(R)TetraHCA-CoA + AMP + PPi  (cytosol)
   Genes: SLC27A5 or SLC27A2
   Evidence: PMID 10479480, 10749848, 11980911
   MetaNetX MNXR124755

125. MAR01756, EC 6.2.1.7
   3,7,24THCA + ATP + CoA → 3,7,24THCA-CoA + AMP + PPi  (cytosol)
   Genes: SLC27A5 or SLC27A2
   Evidence: PMID 10479480, 10749848, 11980911
   MetaNetX MNXR124752

126. MAR01760, EC 5.1.99.4
   25(R)TetraHCA-CoA → (24R,25R)3alpha,7alpha,12alpha,24-tetrahydroxy-5beta-cholestanoyl-CoA  (peroxisome)
   Genes: AMACR
   Evidence: PMID 7649182, 11060344, 10655068
   MetaNetX MNXR124758

127. MAR01761, EC 5.1.99.4
   3,7,24THCA-CoA → (24R,25R)3alpha,7alpha,24-trihydroxy-5beta-cholestanoyl-CoA  (peroxisome)
   Genes: AMACR
   Evidence: PMID 7649182, 11060344, 10655068
   MetaNetX MNXR124756

128. cholesterol,NADPH:oxygen oxidoreductase (5alpha,6alpha-epoxidizing), EC 1.14.13.15
   cholesterol + H+ + NADPH + O2 → 27-hydroxycholesterol + H2O + NADP+  (mitochondria)
   Genes: CYP27A1
   Evidence: PMID 1708392
   Rhea 43837, 43836; KEGG R01452; MetaNetX MNXR121070

129. cholest-5-ene-3beta,26-diol,[NADPH---hemoprotein reductase]:oxygen oxidoreductase (7alpha-hydroxylating), EC 1.14.13.100
   27-hydroxycholesterol + H+ + NADPH + O2 → cholest-5-ene-3beta,7alpha,27-triol + H2O + NADP+  (cytosol)
   Genes: CYP7B1
   Evidence: PMID 10588945
   Rhea 19041; KEGG R07372; MetaNetX MNXR124727

130. MAR01766, EC 1.1.1.181
   cholest-5-ene-3beta,7alpha,27-triol + NAD+ → 4-cholesten-7alpha,27-diol-3-one + H+ + NADH  (cytosol)
   Genes: HSD3B7
   Evidence: PMID 12679481, 11067870
   MetaNetX MNXR124763

131. MAR01767, EC 1.14.13.95
   4-cholesten-7alpha,27-diol-3-one + H+ + NADPH + O2 → 4-cholesten-7alpha,12alpha,27-triol-3-one + H2O + NADP+  (cytosol)
   Genes: CYP8B1
   Evidence: PMID 10051404
   MetaNetX MNXR124764

132. MAR01768, EC 1.3.1.3
   4-cholesten-7alpha,12alpha,27-triol-3-one + H+ + NADPH → 5beta-cholestan-7alpha,12alpha,27-triol-3-one + NADP+  (cytosol)
   Genes: AKR1D1
   Evidence: PMID 7508385
   MetaNetX MNXR124234

133. MAR01770, EC 1.1.1.50
   5beta-cholestan-7alpha,12alpha,27-triol-3-one + H+ + NADPH → 5beta-cholestane-3alpha,7alpha,12alpha,26-tetrol + NADP+  (cytosol)
   Genes: AKR1C4
   Evidence: PMID 11158055
   MetaNetX MNXR124233

134. MAR01769, EC 1.3.1.3
   4-cholesten-7alpha,27-diol-3-one + H+ + NADPH → 5beta-cholestan-7alpha,27-diol-3-one + NADP+  (cytosol)
   Genes: AKR1D1
   Evidence: PMID 7508385
   MetaNetX MNXR124235

135. MAR01771, EC 1.1.1.50
   5beta-cholestan-7alpha,27-diol-3-one + H+ + NADPH → 5beta-cholestane-3alpha,7alpha,26-triol + NADP+  (cytosol)
   Genes: AKR1C4
   Evidence: PMID 11158055
   MetaNetX MNXR124236

136. MAR01684, EC 1.1.1.1
   3alpha,7alpha-dihydroxy-5beta-cholestan-26-al + H+ + NADH ⇌ 5beta-cholestane-3alpha,7alpha,26-triol + NAD+  (cytosol)
   Genes: ADHFE1 or ADH6 or ADH1A or ADH7 or ADH1B or ADH5 or ADH4 or ADH1C
   Evidence: PMID 5487878, 6338006, 6379302
   KEGG R04805; MetaNetX MNXR105375, MNXR109129

137. MAR03216, EC 2.1.1.13
   cholest-5-ene-3beta,7alpha,27-triol + H+ + 2 NADPH + 2 O2 → 3 H2O + 2 NADP+ + 3beta,7alpha-dihydroxy-5-cholestenoate  (cytosol)
   Evidence: PMID 9660774
   MetaNetX MNXR103705

138. MAR02938
   NADP+ + 3beta,7alpha-dihydroxy-5-cholestenoate ⇌ H+ + NADPH + 7alpha-hydroxy-3-oxo-4-cholestenoic acid  (cytosol)
   Evidence: PMID 9660774
   MetaNetX MNXR103556

139. MAR01776, EC 1.14.99.38
   cholesterol + H+ + NADPH + O2 → 25-hydroxycholesterol + H2O + NADP+  (endoplasmic reticulum)
   Genes: CH25H
   Evidence: PMID 9852097
   Rhea 46133, 46132; MetaNetX MNXR96660

140. cholest-5-ene-3beta,25-diol,[NADPH---hemoprotein reductase]:oxygen oxidoreductase (7alpha-hydroxylating), EC 1.14.13.100
   25-hydroxycholesterol + H+ + NADPH + O2 → cholest-5-ene-3beta,7alpha,25-triol + H2O + NADP+  (endoplasmic reticulum)
   Genes: CYP7B1
   Evidence: PMID 10588945
   Rhea 24308; KEGG R07209; MetaNetX MNXR124732

141. cholest-5-ene-3beta,7alpha,25-triol:NAD+ 3-oxidoreductase
   7alpha,25-dihydroxy-4-cholesten-3-one + H+ + NADH ⇌ cholest-5-ene-3beta,7alpha,25-triol + NAD+  (endoplasmic reticulum)
   Genes: HSD3B7
   Rhea 47156; KEGG R08723

142. MAR01781, EC 1.14.99.38
   cholesterol + H+ + NADPH + O2 → 20-hydroxycholesterol + H2O + NADP+  (endoplasmic reticulum)
   Genes: CH25H
   Evidence: PMID 9852097
   Rhea 46133, 46132; MetaNetX MNXR96660

143. MAR01783, EC 1.1.1.145, 5.3.3.1
   20-hydroxycholesterol + NAD+ → 7alpha-hydroxycholest-4-en-3-one + H+ + NADH  (endoplasmic reticulum)
   Genes: HSD3B1 or HSD3B2
   Evidence: PMID 11067870, 11454857, 10599696, 1401999
   MetaNetX MNXR100731

144. cholesterol 26-hydroxylase, EC 1.14.99.38
   cholesterol + H+ + NADPH + O2 → 26-hydroxycholesterol + H2O + NADP+  (mitochondria)
   Genes: CH25H
   Evidence: PMID 9852097
   Rhea 46133, 46132; KEGG R08505; MetaNetX MNXR96660

145. MAR01790, EC 1.14.13.15
   26-hydroxycholesterol + NADP+ ⇌ 3beta-hydroxy-5-cholestenal + H+ + NADPH  (mitochondria)
   Genes: CYP27A1
   Evidence: PMID 9660774
   MetaNetX MNXR103554

146. MAR01792, EC 1.14.13.15
   3beta-hydroxy-5-cholestenal + H2O + NADP+ ⇌ 3beta-hydroxy-5-cholestene-27-oate + 2 H+ + NADPH  (mitochondria)
   Genes: CYP27A1
   Evidence: PMID 9660774
   MetaNetX MNXR103557

147. MAR01794, EC 1.14.13.15
   3beta-hydroxy-5-cholestene-27-oate + H+ + NADPH + O2 → 3beta,7alpha-dihydroxy-5-cholestenoate + H2O + NADP+  (mitochondria)
   Genes: CYP27A1
   Evidence: PMID 9660774
   MetaNetX MNXR103555

148. MAR01796, EC 1.14.13.15
   3beta,7alpha-dihydroxy-5-cholestenoate + NADP+ → 7alpha-hydroxy-3-oxo-4-cholestenoic acid + H+ + NADPH  (mitochondria)
   Genes: CYP27A1
   Evidence: PMID 9660774
   MetaNetX MNXR103556

149. cholest-5-ene-3beta,26-diol,[NADPH---hemoprotein reductase]:oxygen oxidoreductase (7alpha-hydroxylating), EC 1.14.13.-
   26-hydroxycholesterol + H+ + NADPH + O2 → cholest-5-ene-3beta,7alpha,27-triol + H2O + NADP+  (mitochondria)
   Genes: CYP2E1 or CYP27A1
   Evidence: PMID 11181760, 11067870, 11454857
   Rhea 19041; KEGG R07372

150. cholest-5-ene-3beta,26-diol,[NADPH---hemoprotein reductase]:oxygen oxidoreductase (7alpha-hydroxylating), EC 1.14.13.15
   cholest-5-ene-3beta,7alpha,27-triol + H+ + 2 NADPH + 2 O2 → 3beta,7alpha-dihydroxy-5-cholestenoate + 3 H2O + 2 NADP+  (mitochondria)
   Genes: CYP27A1
   Evidence: PMID 9660774
   Rhea 19041; KEGG R07372; MetaNetX MNXR103705

151. MAR03259, EC 3.5.1.14
   26-hydroxycholesterol + NAD+ ⇌ H+ + NADH + 7alpha-hydroxycholest-4-en-3-one  (mitochondria)
   MetaNetX MNXR103726

152. Steroid Delta-Isomerase, EC 5.3.3.1
   NAD+ + 20-hydroxycholesterol ⇌ H+ + NADH + 7alpha-hydroxycholest-4-en-3-one  (mitochondria)
   Genes: HSD3B1 or HSD3B2
   Evidence: PMID 10599696, 11067870, 11454857, 1401999
   MetaNetX MNXR103539

153. 3Alpha-Hydroxysteroid 3-Dehydrogenase (Si-Specific), EC 1.1.1.50
   5beta-cholestane-3alpha,7alpha-diol + 2 NADP+ ⇌ 2 H+ + 2 NADPH + 7alpha-hydroxycholest-4-en-3-one  (mitochondria)
   Evidence: PMID 11454857
   MetaNetX MNXR103545

154. cholesterol 26-hydroxylase, EC 1.14.99.38
   cholesterol + H+ + NADPH + O2 → 26-hydroxycholesterol + H2O + NADP+  (endoplasmic reticulum)
   Genes: CH25H
   Evidence: PMID 9852097
   Rhea 46133, 46132; KEGG R08505; MetaNetX MNXR96660

155. MAR01787
   26-hydroxycholesterol + NAD+ → 7alpha-hydroxycholest-4-en-3-one + H+ + NADH  (endoplasmic reticulum)
   MetaNetX MNXR103726

156. Oxysterol 7Alpha-Hydroxylase
   26-hydroxycholesterol + H+ + NADPH + O2 → H2O + NADP+ + cholest-5-ene-3beta,7alpha,27-triol  (endoplasmic reticulum)
   Genes: CYP7B1
   MetaNetX MNXR102296

157. cholesterol 26-hydroxylase, EC 1.14.99.38
   cholesterol + H+ + NADPH + O2 → 26-hydroxycholesterol + H2O + NADP+  (cytosol)
   Genes: CH25H
   Evidence: PMID 9852097
   Rhea 46133, 46132; KEGG R08505; MetaNetX MNXR96660

158. cholest-5-ene-3beta,26-diol,[NADPH---hemoprotein reductase]:oxygen oxidoreductase (7alpha-hydroxylating), EC 1.14.13.-
   26-hydroxycholesterol + H+ + NADPH + O2 → cholest-5-ene-3beta,7alpha,27-triol + H2O + NADP+  (cytosol)
   Genes: CYP2E1 or CYP27A1
   Evidence: PMID 11181760, 11067870, 11454857
   Rhea 19041; KEGG R07372; MetaNetX MNXR102296

159. MAR02936, EC 5.3.3.1
   26-hydroxycholesterol + NADP+ ⇌ H+ + NADPH + 3beta-hydroxy-5-cholestenal  (cytosol)
   Evidence: PMID 9660774
   MetaNetX MNXR103554

160. MAR02939, EC 1.14.13.67
   H2O + NADP+ + 3beta-hydroxy-5-cholestenal ⇌ 2 H+ + NADPH + 3beta-hydroxy-5-cholestene-27-oate  (cytosol)
   Evidence: PMID 9660774
   MetaNetX MNXR103557

161. MAR02937
   H+ + NADPH + O2 + 3beta-hydroxy-5-cholestene-27-oate → H2O + NADP+ + 3beta,7alpha-dihydroxy-5-cholestenoate  (cytosol)
   Evidence: PMID 9660774
   MetaNetX MNXR103555

162. MAR01810, EC 1.14.13.67
   5beta-cholestan-3alpha,7alpha,12alpha-triol + H+ + NADPH + O2 → 5beta-cholestane-3alpha,7alpha,12alpha,25-tetrol + H2O + NADP+  (endoplasmic reticulum)
   Genes: CYP3A4
   Evidence: PMID 11454857, 9931427, 10706592
   MetaNetX MNXR103541

163. MAR01811, EC 1.14.13.15
   5beta-cholestane-3alpha,7alpha,12alpha,25-tetrol + H+ + NADPH + O2 → 5beta-cholestane-3alpha,7alpha,12alpha,24s,25-pentol + H2O + NADP+  (endoplasmic reticulum)
   Genes: CYP27A1
   Evidence: PMID 11454857
   MetaNetX MNXR103543

164. MAR01813, EC 1.1.1.-
   3alpha,7alpha,12alpha,25-tetrahydroxy-5beta-cholestane-24-one + H+ + NADPH ⇌ 5beta-cholestane-3alpha,7alpha,12alpha,24s,25-pentol + NADP+  (endoplasmic reticulum)
   Genes: HSD17B14 or HSD3B7 or DHRS2 or HTATIP2 or RDH10 or MDH1B or RDH12 or CBR4 or CTBP1 or RDH13 or BDH2 or HSD11B1L or SDR9C7 or SDR16C5 or HSD11B2 or SDR42E2 or SDR42E1 or WWOX or AKR1C1 or ADH5 or AKR1B10 or HSD17B11 or AKR1C4 or HSD17B8 or AKR1B15 or RDH14
   Evidence: PMID 9931427, 10706592
   MetaNetX MNXR103706

165. MAR01815, EC 1.14.13.67
   5beta-cholestane-3alpha,7alpha,12alpha,25-tetrol + H+ + NADPH + O2 → 5beta-cholestane-3alpha,7alpha,12alpha,23,25-pentol + H2O + NADP+  (endoplasmic reticulum)
   Genes: CYP3A4
   Evidence: PMID 10706592, 11454857, 9931427
   MetaNetX MNXR103544

166. MAR01817, EC 1.14.13.67
   5beta-cholestane-3alpha,7alpha,12alpha,25-tetrol + H+ + NADPH + O2 → 5beta-cholestane-3alpha,7alpha,12alpha,24r,25-pentol + H2O + NADP+  (endoplasmic reticulum)
   Genes: CYP3A4
   Evidence: PMID 11454857, 9931427, 10706592
   MetaNetX MNXR103546

167. MAR01819, EC 1.14.13.67
   5beta-cholestane-3alpha,7alpha,12alpha,25-tetrol + H+ + NADPH + O2 → 5beta-cholestane-3alpha,7alpha,12alpha,25,27-pentol + H2O + NADP+  (endoplasmic reticulum)
   Genes: CYP3A4
   Evidence: PMID 11454857, 9931427, 10706592
   MetaNetX MNXR103547

168. MAR01831, EC 1.14.13.17
   cholate + H2O + NADP+ → 3alpha,12alpha-dihydroxy-5beta-cholanate + H+ + NADPH + O2  (endoplasmic reticulum)
   Genes: CYP7A1
   Evidence: PMID 12393855, 11344576

169. MAR01833, EC 6.2.1.7
   3alpha,12alpha-dihydroxy-5beta-cholanate + ATP + CoA → AMP + deoxycholoyl-CoA + PPi  (endoplasmic reticulum)
   Genes: SLC27A5 or SLC27A2
   Evidence: PMID 6639941
   MetaNetX MNXR103707

170. UDP-Glucuronosyltransferase (UGT) ER (deoxycholic acid), EC 2.4.1.17
   3alpha,12alpha-dihydroxy-5beta-cholanate + UDP-glucuronate → UDP + Deoxycholic acid-24glucuronide, CDA-24G  (endoplasmic reticulum)
   Genes: UGT2B7 or UGT2A1
   Evidence: PMID 23756265, 21995321

171. UDP-Glucuronosyltransferase (UGT) ER (deoxycholic acid), EC 2.4.1.17
   3alpha,12alpha-dihydroxy-5beta-cholanate + UDP-glucuronate → UDP + Deoxycholic acid-3glucuronide, CDA-3G  (endoplasmic reticulum)
   Genes: UGT2B7 or UGT2A1
   Evidence: PMID 23756265, 21995321

172. MAR01837, EC 2.3.1.65
   CoA + H+ + taurodeoxycholate ⇌ deoxycholoyl-CoA + taurine  (peroxisome)
   Genes: BAAT
   Evidence: PMID 11980911, 11980911, 10884298
   MetaNetX MNXR103561

173. MAR01842, EC 6.2.1.-, 2.3.1.65
   ATP + lithocholate + taurine → AMP + H+ + PPi + taurolithocholate  (peroxisome)
   Genes: BAAT
   Evidence: PMID 11980911, 11980911

174. lithocholate,[reduced NADPH---hemoprotein reductase]:oxygen oxidoreductase (6alpha-hydroxylating), EC 1.14.13.97
   2 H+ + lithocholate + NADPH + O2 → H2O + hyodeoxycholate + NADP+  (cytosol)
   Genes: CYP3A4
   Rhea 23644; KEGG R07206; MetaNetX MNXR110894

175. UDP-Glucuronosyltransferase (UGT) cytosolic (hyodeoxycholic acid), EC 2.4.1.17
   hyodeoxycholate + UDP-glucuronate → H+ + UDP + Hyodeoxycholic acid-24glucuronide, HDCA-24G  (cytosol)
   Genes: UGT2A3 or UGT2A1 or UGT1A3
   Evidence: PMID 10529008, 8244999, 21995321, 23756265

176. UDP-Glucuronosyltransferase (UGT) cytosolic (hyodeoxycholic acid), EC 2.4.1.17
   hyodeoxycholate + UDP-glucuronate → H+ + UDP + Hyodeoxycholic acid-6glucuronide, HDCA-6G  (cytosol)
   Genes: UGT2A3 or UGT2B4 or UGT2B7 or UGT2A1
   Evidence: PMID 10529008, 8244999, 23756265

177. MAR10121, EC 6.2.1.7
   ATP + CoA + hyodeoxycholate → AMP + H+ + PPi + hyodeoxycholoyl-CoA  (cytosol)

178. MAR10122
   H2O + hyodeoxycholoyl-CoA → CoA + hyodeoxycholate  (cytosol)

179. MAR10124
   glycine + hyodeoxycholoyl-CoA → CoA + H+ + glycohyodeoxycholic acid  (cytosol)

180. MAR01839, EC 1.14.13.95
   H+ + lithocholate + NADPH + O2 → 3alpha,12alpha-dihydroxy-5beta-cholanate + H2O + NADP+  (cytosol)
   Genes: CYP8B1
   Evidence: PMID 11980911
   MetaNetX MNXR103708

181. MAR01840, EC 1.14.13.95
   H+ + lithocholate + NADPH + O2 → 3alpha,12alpha-dihydroxy-5beta-cholanate + H2O + NADP+  (endoplasmic reticulum)
   Genes: CYP8B1
   Evidence: PMID 11980911
   MetaNetX MNXR103708

182. MAR01844, EC 6.2.1.-, 2.3.1.65
   ATP + glycine + lithocholate → AMP + glycolithocholate + H+ + PPi  (cytosol)
   Genes: BAAT
   Evidence: PMID 11980911, 11980911

183. MAR01846, EC 2.8.2.14
   glycolithocholate + PAPS → H+ + PAP + sulfoglycolithocholate  (cytosol)
   Genes: SULT2A1

184. MAR01845, EC 6.2.1.-, 2.3.1.65
   ATP + glycine + lithocholate → AMP + glycolithocholate + H+ + PPi  (peroxisome)
   Genes: BAAT
   Evidence: PMID 11980911, 11980911

185. L-Cysteine:oxygen oxidoreductase, EC 1.13.11.20
   cysteine + O2 → 3-sulfinoalanine + 2 H+  (cytosol)
   Genes: CDO1
   Evidence: PMID 7524679
   Rhea 20442, 20441; KEGG R00893; MetaNetX MNXR96993

186. 3-sulfino-L-alanine carboxy-lyase, EC 4.1.1.15, 4.1.1.29
   3-sulfinoalanine + 2 H+ → CO2 + hypotaurine  (cytosol)
   Genes: GAD1 or GAD2 or CSAD
   Evidence: PMID 1516767, 6128735, 6956856
   Rhea 16877; KEGG R02466; MetaNetX MNXR107527, MNXR94978

187. MAR08063
   2 3-sulfinoalanine + 2 H+ + O2 → 2 L-cysteate  (cytosol)
   MetaNetX MNXR94979

188. 3-sulfo-L-alanine carboxy-lyase (taurine-forming), EC 4.1.1.15, 4.1.1.29
   H+ + L-cysteate → CO2 + taurine  (cytosol)
   Genes: GAD1 or GAD2 or CSAD
   Rhea 25222, 25221; KEGG R01682; MetaNetX MNXR101032

189. Cysteamine:oxygen oxidoreductase, EC 1.13.11.19
   cysteamine + O2 → H+ + hypotaurine  (cytosol)
   Genes: ADO
   Evidence: PMID 17153586, 17581819, 3657558
   Rhea 14410, 14409; KEGG R02467; MetaNetX MNXR107528, MNXR96988

190. MAR08064
   2 3-sulfinoalanine + 2 H+ + O2 → 2 L-cysteate  (mitochondria)

191. Cytochrome P450, Family 46, Subfamily A, Polypeptide 1
   cholesterol + H+ + NADPH + O2 → H2O + NADP+ + 24-hydroxycholesterol  (endoplasmic reticulum)
   Genes: CYP46A1
   MetaNetX MNXR102288

192. Oxysterol 7-Alpha-Hydroxylase, EC 1.14.13.15
   H+ + NADPH + O2 + 24-hydroxycholesterol → H2O + NADP+ + cholest-5-ene-3beta,7alpha,24(S)-triol  (endoplasmic reticulum)
   Genes: CYP39A1
   MetaNetX MNXR102283

193. Steroid Delta-Isomerase, EC 5.3.3.1
   NAD+ + 7alpha-hydroxycholesterol ⇌ 7alpha-hydroxycholest-4-en-3-one + H+ + NADH  (cytosol)
   Evidence: PMID 10599696, 11067870, 11454857, 1401999
   Rhea 11899, 11896; MetaNetX MNXR100731

194. 7alpha-Hydroxy-5beta-cholestan-3-one:NADP+ delta4-oxidoreductase, EC 1.3.1.3, 1.3.99.6
   7alpha-hydroxycholest-4-en-3-one + H+ + NADPH → 7alpha-hydroxy-5beta-cholestan-3-one + NADP+  (cytosol)
   Genes: AKR1D1
   Evidence: PMID 7508385
   Rhea 46641, 46640; KEGG R04817; MetaNetX MNXR109138, MNXR124222

195. 3alpha,7alpha-Dihydroxy-5beta-cholestane:NADP+ oxidoreductase (B-specific), EC 1.1.1.213, 1.1.1.50
   7alpha-hydroxy-5beta-cholestan-3-one + H+ + NADPH → 5beta-cholestane-3alpha,7alpha-diol + NADP+  (cytosol)
   Genes: AKR1C2 or AKR1C1 or AKR1C3 or AKR1C4
   Evidence: PMID 1554355, 1591235, 3459552
   KEGG R04819; MetaNetX MNXR105378, MNXR109140

196. MAR01681, EC 1.14.13.15
   5beta-cholestane-3alpha,7alpha-diol + H+ + NADPH + O2 → 5beta-cholestane-3alpha,7alpha,26-triol + H2O + NADP+  (cytosol)
   Genes: CYP27A1
   Evidence: PMID 1708392, 2019602, 9660774
   MetaNetX MNXR124746

197. MAR02935, EC 1.1.1.1
   5beta-cholestane-3alpha,7alpha-diol + H+ + NADPH + O2 → H2O + NADP+ + 5beta-cholestane-3alpha,7alpha,27-triol  (cytosol)
   Evidence: PMID 11454857
   MetaNetX MNXR103553

198. MAR02883, EC 1.5.3.11
   NAD+ + 5beta-cholestane-3alpha,7alpha,27-triol ⇌ 3alpha,7alpha-dihydroxy-5beta-cholestan-26-al + H+ + NADH  (cytosol)
   Evidence: PMID 9660774
   MetaNetX MNXR103540

199. 3alpha,7alpha-Dihydroxy-5beta-cholestan-26-al:NAD+ oxidoreductase, EC 1.2.1.3
   3alpha,7alpha-dihydroxy-5beta-cholestan-26-al + H2O + NAD+ ⇌ 3alpha,7alpha-dihydroxy-5beta-cholestanate + 2 H+ + NADH  (cytosol)
   Genes: ALDH3A2 or ALDH2 or ALDH1B1 or ALDH9A1 or ALDH7A1
   Evidence: PMID 11182138, 8155713, 9538213
   KEGG R04506; MetaNetX MNXR108934

200. 3alpha,7alpha-dihydroxy-5beta-cholestanate:CoA ligase (AMP-forming), EC 6.2.1.28, 6.2.1.7
   3alpha,7alpha-dihydroxy-5beta-cholestanate + ATP + CoA → 25(R)DHCA-CoA + AMP + PPi  (cytosol)
   Genes: SLC27A5 or SLC27A2
   Evidence: PMID 10479480, 10749848, 11980911
   KEGG R08738; MetaNetX MNXR124747

201. Propionyl Coenzyme A C2-Trimethyltridecanoyltransferase, EC 2.3.1.154
   25(R)DHCA-CoA + CoA + O2 → chenodeoxycholoyl-CoA + H2O + propanoyl-CoA  (cytosol)
   Evidence: PMID 10706581
   MetaNetX MNXR103560

202. chenodeoxycholoyl-CoA hydrolase, EC 3.1.2.2
   chenodeoxycholoyl-CoA + H2O → chenodiol + CoA + H+  (cytosol)
   Genes: ACOT7 or ACOT2 or BAAT or ACOT4 or ACOT1 or ACOT6
   Evidence: PMID 11673457, 11454857, 10944470, 10817395
   Rhea 31511; KEGG R03974; MetaNetX MNXR103559

203. chenodeoxycholate:CoA ligase (AMP-forming), EC 6.2.1.7
   ATP + chenodiol + CoA → AMP + chenodeoxycholoyl-CoA + PPi  (cytosol)
   Genes: SLC27A5 or SLC27A2
   Evidence: PMID 10749848, 10884298, 15026425, 438652, 6173037
   Rhea 43764; KEGG R08743; MetaNetX MNXR103559, MNXR105363

204. 3alpha,7alpha-dihydroxy-5beta-cholanoyl-CoA:glycine N-choloyltransferase, EC 2.3.1.65
   chenodeoxycholoyl-CoA + glycine → CoA + glycochenodeoxycholate  (cytosol)
   Genes: BAAT
   Evidence: PMID 12810727, 6884990
   Rhea 49788; KEGG R08744; MetaNetX MNXR96206

205. Glycochenodeoxycholic acid sulfotransferase, EC 2.8.2.14
   glycochenodeoxycholate + PAPS → H+ + PAP + Glycochenodeoxycholic acid 3-sulfate  (cytosol)
   Genes: SULT2A1
   Evidence: PMID 16949895, 19131563, 25210150

206. MAR01729, EC 2.8.2.14
   chenodiol + PAPS → H+ + PAP + sulfochenodeoxycholate  (cytosol)
   Genes: SULT2A1
   Evidence: PMID 19131563, 16949895

207. MAR01730, EC 3.1.6.2
   H2O + sulfochenodeoxycholate → chenodiol + H+ + sulfate  (cytosol)
   Genes: STS
   Evidence: PMID 1606923, 10049998

208. Formation of 7-Ketolithocholate
   chenodiol + H+ + NADPH + O2 → 2 H2O + NADP+ + 7-Ketolithocholate  (cytosol)
   Evidence: PMID 11344576, 6631218

209. Formation of Ursodeoxycholate
   H+ + NADPH + 7-Ketolithocholate → NADP+ + ursodeoxycholate  (cytosol)
   Evidence: PMID 11344576, 6631218

210. Formation of Ursodeoxycholyl Coa
   ATP + CoA + ursodeoxycholate → AMP + PPi + Ursodeoxycholyl Coenzyme A  (cytosol)
   Evidence: PMID 11344576, 6631218

211. Formation of Glycoursodeoxycholate
   glycine + Ursodeoxycholyl Coenzyme A → CoA + glycoursodeoxycholate  (cytosol)
   Genes: BAAT
   Evidence: PMID 11344576, 6631218

212. Transport of Bile Acid, Glycoursodeoxycholate, Active Transport
   ATP [cytosol] + glycoursodeoxycholate [cytosol] + H2O [cytosol] → ADP [cytosol] + glycoursodeoxycholate [extracellular] + H+ [cytosol] + Pi [cytosol]
   Genes: ABCB11 or ABCC3 or ABCC11
   Evidence: PMID 19498215
   Rhea 50069, 50068

213. Glycoursodeoxycholic acid sulfotransferase, EC 2.8.2.14
   glycoursodeoxycholate + PAPS → H+ + PAP + Glycoursodeoxycholic acid 3-sulfate  (cytosol)
   Genes: SULT2A1
   Evidence: PMID 16949895, 19131563, 25210150

214. Ursodeoxycholic acid sulfotransferase, EC 2.8.2.14
   PAPS + ursodeoxycholate → H+ + PAP + Ursodeoxycholic acid 3-sulfate  (cytosol)
   Genes: SULT2A1
   Evidence: PMID 16949895, 19131563, 25210150

215. MAR10128
   ATP + CoA + ursodeoxycholate → AMP + PPi + ursodeoxycholoyl-CoA  (cytosol)

216. MAR10129
   H2O + ursodeoxycholoyl-CoA → CoA + H+ + ursodeoxycholate  (cytosol)

217. MAR10131
   glycine + ursodeoxycholoyl-CoA → CoA + glycoursodeoxycholate  (cytosol)

218. 3-dehydro-chenodehydroxycholic acid formation, EC 1.14.13.97
   chenodiol + H+ + NADPH + O2 → 2 H2O + NADP+ + 3-Dehydrochenodeoxychollyc acid; 7oxo-3alpha-hydroxy-5beta-cholan-24-oic acid  (cytosol)
   Genes: CYP3A4
   Evidence: PMID 15708356, 17263554

219. UDP-Glucuronosyltransferase (UGT) cytosolic (chenodeoxycholic acid), EC 2.4.1.17
   chenodiol + UDP-glucuronate → UDP + Chenodeoxycholic acid-24glucuronide, CDCA-24G  (cytosol)
   Genes: UGT2A3 or UGT2A1 or UGT1A3
   Evidence: PMID 17058234, 23756265, 25210150

220. UDP-Glucuronosyltransferase (UGT) cytosolic (chenodeoxycholic acid), EC 2.4.1.17
   chenodiol + UDP-glucuronate → UDP + Chenodeoxycholic acid-3glucuronide, CDCA-3G  (cytosol)
   Genes: UGT2A3 or UGT2B7 or UGT2A1
   Evidence: PMID 17058234, 23756265, 25210150, 16749861, 10529008

221. Chenodeoxycholic acid 6alpha-hydroxylase, EC 1.14.13.97
   chenodiol + H+ + NADPH + O2 → H2O + NADP+ + Hyocholic acid; gamma-Muricholate  (cytosol)
   Genes: CYP3A4
   Evidence: PMID 10216279, 17263554

222. UDP-Glucuronosyltransferase (UGT) cytosolic (hyocholic acid), EC 2.4.1.17
   UDP-glucuronate + Hyocholic acid; gamma-Muricholate → UDP + Hyocholic acid-24glucuronide, HCA-24G  (cytosol)
   Genes: UGT2A3 or UGT2B7 or UGT2A1
   Evidence: PMID 10529008, 8244999, 21995321, 23756265

223. UDP-Glucuronosyltransferase (UGT) cytosolic (hyocholic acid), EC 2.4.1.17
   UDP-glucuronate + Hyocholic acid; gamma-Muricholate → UDP + Hyocholic acid-6glucuronide, HCA-6G  (cytosol)
   Genes: UGT2B4 or UGT2B7
   Evidence: PMID 10529008, 8244999, 23756265

224. MAR02889, EC 5.3.3.8
   3alpha,7alpha-dihydroxy-5beta-cholestan-26-al + H2O + NADP+ ⇌ 3alpha,7alpha-dihydroxy-5beta-cholestanate + 2 H+ + NADPH  (cytosol)
   Evidence: PMID 9660774
   MetaNetX MNXR103542

225. 3alpha,7alpha-Dihydroxy-5beta-cholestane:NAD+ oxidoreductase (B-specific), EC 1.1.1.50
   7alpha-hydroxy-5beta-cholestan-3-one + H+ + NADH → 5beta-cholestane-3alpha,7alpha-diol + NAD+  (cytosol)
   Genes: AKR1C4
   Evidence: PMID 1554355, 1591235, 3459552
   KEGG R04818; MetaNetX MNXR109139, MNXR95668

226. Propionyl Coenzyme A C2-Trimethyltridecanoyltransferase, EC 2.3.1.154
   CoA + O2 + 25(R)DHCA-CoA ⇌ H2O + propanoyl-CoA + chenodeoxycholoyl-CoA  (mitochondria)
   Genes: SCP2
   Evidence: PMID 10706581

227. Palmitoyl Coenzyme A Hydrolase, EC 3.1.2.2
   H2O + chenodeoxycholoyl-CoA ⇌ CoA + H+ + chenodiol  (mitochondria)
   Genes: ACOT7 or ACOT2
   Evidence: PMID 10817395, 10944470, 11454857, 11673457
   Rhea 31514, 31511; MetaNetX MNXR103559

228. MAR03799, EC 3.1.2.2
   H2O + propanoyl-CoA → CoA + H+ + propanoate  (mitochondria)
   Genes: ACOT7 or ACOT2 or BAAT or ACOT4 or ACOT1 or ACOT6 or ACOT9
   Evidence: PMID 11013297, 11013297
   Rhea 40104, 40103; MetaNetX MNXR103712

229. MAR03217, EC 1.11.1.7
   NADP+ + 5beta-cholestane-3alpha,7alpha,12alpha,24s,25-pentol ⇌ H+ + NADPH + 3alpha,7alpha,12alpha,25-tetrahydroxy-5beta-cholestane-24-one  (cytosol)
   Evidence: PMID 10706592, 9931427
   MetaNetX MNXR103706

230. Aldehyde Dehydrogenase (NAD+), EC 1.2.1.3
   3alpha,7alpha,12alpha-trihydroxy-5beta-cholestanate + 2 H+ + NADH ⇌ H2O + NAD+ + 3alpha,7alpha,12alpha-trihydroxy-5beta-cholestan-27-al  (endoplasmic reticulum)
   Genes: ALDH3A2 or ALDH3A1
   Evidence: PMID 1591235

231. 3-dehydro-lithocholic acid formation, EC 1.14.13.97
   H+ + lithocholate + NADPH + O2 → 2 H2O + NADP+ + 3-dehydro-Lithocholate  (cytosol)
   Genes: CYP3A4
   Evidence: PMID 15708356, 17263554

232. UDP-Glucuronosyltransferase (UGT) (cholic acid), EC 2.4.1.17
   cholate + UDP-glucuronate → UDP + Cholic acid-24glucuronide, CA-24G  (endoplasmic reticulum)
   Genes: UGT2A1
   Evidence: PMID 10529008, 8244999, 21995321, 23756265

233. UDP-Glucuronosyltransferase (UGT) (chenodeoxycholic acid), EC 2.4.1.17
   chenodiol + UDP-glucuronate → UDP + Chenodeoxycholic acid-24glucuronide, CDCA-24G  (endoplasmic reticulum)
   Genes: UGT2A3 or UGT2A1 or UGT1A3
   Evidence: PMID 17058234, 23756265, 25210150

234. UDP-Glucuronosyltransferase (UGT) ER (chenodeoxycholic acid), EC 2.4.1.17
   chenodiol + UDP-glucuronate → UDP + Chenodeoxycholic acid-3glucuronide, CDCA-3G  (endoplasmic reticulum)
   Genes: UGT2A3 or UGT2B7 or UGT2A1
   Evidence: PMID 17058234, 23756265, 25210150, 16749861, 10529008

235. UDP-Glucuronosyltransferase (UGT) (hyocholic acid), EC 2.4.1.17
   UDP-glucuronate + Hyocholic acid; gamma-Muricholate → UDP + Hyocholic acid-24glucuronide, HCA-24G  (endoplasmic reticulum)
   Genes: UGT2A3 or UGT2B7 or UGT2A1
   Evidence: PMID 10529008, 8244999, 21995321, 23756265

236. UDP-Glucuronosyltransferase (UGT) ER (hyocholic acid), EC 2.4.1.17
   UDP-glucuronate + Hyocholic acid; gamma-Muricholate → UDP + Hyocholic acid-6glucuronide, HCA-6G  (endoplasmic reticulum)
   Genes: UGT2B4 or UGT2B7
   Evidence: PMID 10529008, 8244999, 23756265

237. UDP-Glucuronosyltransferase (UGT) (hyodeoxycholic acid), EC 2.4.1.17
   UDP-glucuronate + hyodeoxycholate → H+ + UDP + Hyodeoxycholic acid-24glucuronide, HDCA-24G  (endoplasmic reticulum)
   Genes: UGT2A3 or UGT2A1 or UGT1A3
   Evidence: PMID 10529008, 8244999, 21995321, 23756265

238. UDP-Glucuronosyltransferase (UGT) ER (hyodeoxycholic acid), EC 2.4.1.17
   UDP-glucuronate + hyodeoxycholate → H+ + UDP + Hyodeoxycholic acid-6glucuronide, HDCA-6G  (endoplasmic reticulum)
   Genes: UGT2A3 or UGT2B4 or UGT2B7 or UGT2A1
   Evidence: PMID 10529008, 8244999, 23756265

239. UDP-Glucuronosyltransferase (UGT) cytosolic (lithocholic acid), EC 2.4.1.17
   lithocholate + UDP-glucuronate → UDP + Lithocholic acid-24glucuronide, CDCA-24G  (cytosol)
   Genes: UGT2A3 or UGT2B7 or UGT2A1 or UGT1A3
   Evidence: PMID 17058234, 23756265, 25210150

240. UDP-Glucuronosyltransferase (UGT) ER (lithocholic acid), EC 2.4.1.17
   lithocholate + UDP-glucuronate → UDP + Lithocholic acid-24glucuronide, CDCA-24G  (endoplasmic reticulum)
   Genes: UGT2A3 or UGT2B7 or UGT2A1 or UGT1A3
   Evidence: PMID 17058234, 23756265, 25210150

241. UDP-Glucuronosyltransferase (UGT) cytosolic (lithocholic acid), EC 2.4.1.17
   lithocholate + UDP-glucuronate → UDP + Lithocholic acid-3glucuronide, CDCA-3G  (cytosol)
   Genes: UGT2A3 or UGT2B7 or UGT2A1
   Evidence: PMID 17058234, 23756265, 25210150, 16749861, 10529008, 21995321

242. UDP-Glucuronosyltransferase (UGT) ER (lithocholic acid), EC 2.4.1.17
   lithocholate + UDP-glucuronate → UDP + Lithocholic acid-3glucuronide, CDCA-3G  (endoplasmic reticulum)
   Genes: UGT2A3 or UGT2B7 or UGT2A1
   Evidence: PMID 17058234, 23756265, 25210150, 16749861, 10529008, 21995321

243. Lithocholic acid sulfotransferase, EC 2.8.2.14
   lithocholate + PAPS → H+ + PAP + Lithocholic acid 3-sulfate  (cytosol)
   Genes: SULT2A1
   Evidence: PMID 16949895, 19131563, 25210150

244. Taurodeoxycholic acid sulfotransferase, EC 2.8.2.14
   PAPS + taurodeoxycholate → H+ + PAP + Taurodeoxycholic acid 3-sulfate  (cytosol)
   Genes: SULT2A1
   Evidence: PMID 16949895, 19131563, 25210150

245. MAR10080
   ATP + CoA + alpha-muricholic acid → AMP + PPi + alpha-muricholoyl-CoA  (cytosol)
   Evidence: PMID 17404808, 19498215

246. MAR10092
   H2O + alpha-muricholoyl-CoA → CoA + H+ + alpha-muricholic acid  (cytosol)
   Evidence: PMID 12810727, 6884990

247. MAR10094, EC 6.2.1.7
   ATP + CoA + beta-muricholic acid → AMP + PPi + beta-muricholoyl-CoA  (cytosol)
   Evidence: PMID 12810727, 6884990

248. MAR10095
   H2O + beta-muricholoyl-CoA → CoA + H+ + beta-muricholic acid  (cytosol)
   Evidence: PMID 12810727, 6884990

249. MAR10097, EC 6.2.1.7
   ATP + CoA + omega-muricholic acid → AMP + PPi + omega-muricholoyl-CoA  (cytosol)
   Evidence: PMID 12810727, 6884990

250. MAR10098
   H2O + omega-muricholoyl-CoA → CoA + H+ + omega-muricholic acid  (cytosol)
   Evidence: PMID 12810727, 6884990

251. MAR10105, EC 6.2.1.7
   ATP + CoA + hyocholic acid → AMP + PPi + hyocholoyl-CoA  (cytosol)
   Evidence: PMID 12810727, 6884990

252. MAR10106
   H2O + hyocholoyl-CoA → CoA + H+ + hyocholic acid  (cytosol)
   Evidence: PMID 12810727, 6884990

253. MAR10108
   glycine + hyocholoyl-CoA → CoA + H+ + glycohyocholic acid  (cytosol)
   Evidence: PMID 12810727, 6884990

254. MAR10111, EC 6.2.1.7
   ATP + CoA + dehydrocholic acid → AMP + PPi + dehydrocholoyl-CoA  (cytosol)
   Evidence: PMID 12810727, 6884990

255. MAR10112
   H2O + dehydrocholoyl-CoA → CoA + H+ + dehydrocholic acid  (cytosol)
   Evidence: PMID 12810727, 6884990

256. MAR10114
   glycine + dehydrocholoyl-CoA → CoA + H+ + glycodehydrocholic acid  (cytosol)
   Evidence: PMID 12810727, 6884990